AGORA2 Roseburia nov ERR1204035: Methionine and cysteine metabolism
Organism: Roseburia nov ERR1204035
18 reactions and 16 genes.

1. Adenosylhomocysteinase, EC 3.3.1.1
   S-Adenosyl-L-homocysteine + H2O <-> Adenosine + L-homocysteine  (cytosol)
   Genes: ERR1204035.contigs.RAST.CDS.2007

2. O-Acetyl-L-homoserine acetate-lyase, EC 2.5.1.49
   O-Acetyl-L-homoserine + Reduced thioredoxin + thiosulfate(2-) <-> Acetate + H+ + L-homocysteine + Sulfite + Oxidized thioredoxin  (cytosol)
   Genes: ERR1204035.contigs.RAST.CDS.903 or ERR1204035.contigs.RAST.CDS.2862 or ERR1204035.contigs.RAST.CDS.3784

3. cysteine synthase (Thiosulfate), EC 2.5.1.47
   O-Acetyl-L-serine + Reduced thioredoxin + thiosulfate(2-) <-> Acetate + L-cysteine + H+ + Sulfite + Oxidized thioredoxin  (cytosol)
   Genes: ERR1204035.contigs.RAST.CDS.3223

4. Cysteine Desulfhydrase, EC 4.4.1.1
   L-cysteine + H2O -> Hydrogen sulfide + Ammonium + Pyruvate  (cytosol)
   Genes: ERR1204035.contigs.RAST.CDS.3222

5. O-acetylhomoserine (thiol)-lyase, EC 2.5.1.49
   O-Acetyl-L-homoserine + Hydrogen sulfide -> Acetate + H+ + L-homocysteine  (cytosol)
   Genes: ERR1204035.contigs.RAST.CDS.3784 or ERR1204035.contigs.RAST.CDS.903 or ERR1204035.contigs.RAST.CDS.2862

6. 5-MethyltetrahydrofolateL-homocysteine S-methyltransferase, EC 2.1.1.13
   5-Methyltetrahydrofolate + L-homocysteine <-> H+ + L-methionine + 5,6,7,8-Tetrahydrofolate  (cytosol)
   Genes: ERR1204035.contigs.RAST.CDS.1569

7. Methionine Adenosyltransferase, EC 2.5.1.6
   ATP + H2O + L-methionine -> S-Adenosyl-L-methionine + phosphate + Diphosphate  (cytosol)
   Genes: ERR1204035.contigs.RAST.CDS.1057

8. cysteine synthase, EC 2.5.1.47
   O-Acetyl-L-serine + Hydrogen sulfide -> Acetate + L-cysteine + H+  (cytosol)
   Genes: ERR1204035.contigs.RAST.CDS.3223

9. O-Acetyl-L-homoserine succinate-lyase (adding cysteine), EC 2.5.1.48
   O-Acetyl-L-homoserine + L-cysteine -> Acetate + L-cystathionine + H+  (cytosol)
   Genes: ERR1204035.contigs.RAST.CDS.2575

10. cystathionine b-lyase, EC 4.4.1.8
   L-cystathionine + H2O -> L-homocysteine + Ammonium + Pyruvate  (cytosol)
   Genes: ERR1204035.contigs.RAST.CDS.3222

11. O-succinylhomoserine lyase reversible, EC 4.2.99.9
   L-cysteine + O-Succinyl-L-homoserine <-> L-cystathionine + H+ + Succinate  (cytosol)
   Genes: ERR1204035.contigs.RAST.CDS.2575

12. O-succinylhomoserine lyase (H2S), irreversible, EC 4.2.99.9
   Hydrogen sulfide + O-Succinyl-L-homoserine -> H+ + L-homocysteine + Succinate  (cytosol)
   Genes: ERR1204035.contigs.RAST.CDS.2862 or ERR1204035.contigs.RAST.CDS.903 or ERR1204035.contigs.RAST.CDS.3784

13. S-adenosylhomocysteine nucleosidase reversible, EC 3.2.2.9
   S-Adenosyl-L-homocysteine + H2O <-> Adenine + S-Ribosyl-L-homocysteine  (cytosol)
   Genes: (ERR1204035.contigs.RAST.CDS.1927 or ERR1204035.contigs.RAST.CDS.515) and (ERR1204035.contigs.RAST.CDS.1927 or ERR1204035.contigs.RAST.CDS.515)

14. S-ribosylhomocysteine cleavage enzyme, EC 4.4.1.21
   S-Ribosyl-L-homocysteine -> 4,5-dihydroxy-2,3-pentanedione + L-homocysteine  (cytosol)
   Genes: ERR1204035.contigs.RAST.CDS.533

15. homoserine O-succinyltransferase, EC 2.3.1.46
   L-homoserine + Succinyl-CoA -> CoA + O-Succinyl-L-homoserine  (cytosol)
   Genes: ERR1204035.contigs.RAST.CDS.2264

16. O-succinylhomoserine lyase (elimination)
   H2O + O-Succinyl-L-homoserine -> 2-Oxobutanoate + H+ + Ammonium + Succinate  (cytosol)
   Genes: ERR1204035.contigs.RAST.CDS.2575

17. Serine acetyltransferase (EC 2.3.1.30)
   Acetyl-CoA + L-serine -> O-Acetyl-L-serine + CoA  (cytosol)
   Genes: ERR1204035.contigs.RAST.CDS.1722

18. L-Serine Ammonia-Lyase Ec:4.3.1.17
   L-serine -> Ammonium + Pyruvate  (cytosol)
   Genes: ERR1204035.contigs.RAST.CDS.153 and ERR1204035.contigs.RAST.CDS.152